Path2Models BMID000000140749: Tropane, piperidine and pyridine alkaloid biosynthesis
Organism: Lachancea thermotolerans (strain ATCC 56472 / CBS 6340 / NRRL Y-8284)
4 reactions and 6 genes.
The model assigns no subsystems; reactions are grouped by the KEGG pathway of their KEGG reaction, so a group may be only a fragment of its pathway. Arrows are two-way because the pipeline did not curate directions.

- 2-oxoglutarate + L-phenylalanine ⇌ keto-phenylpyruvate + L-glutamate in the intracellular. L-Phenylalanine:2-oxoglutarate aminotransferase (EC 2.6.1.1, 2.6.1.24, 2.6.1.42, 2.6.1.5, 2.6.1.57, 2.6.1.58, 2.6.1.60, 2.6.1.7, 2.6.1.9), encoded by ARO8 or HIS5 or AAT2 or AAT1 or ARO9.
- pyruvate + L-phenylalanine ⇌ keto-phenylpyruvate + L-alanine zwitterion in the intracellular. L-phenylalanine:pyruvate aminotransferase (EC 2.6.1.58), encoded by ARO9 or AAT2 or AAT1 or ARO8 or HIS5.
- H(+) + NH4(+) + 1-methylpyrrolinium + hydrogen peroxide ⇌ H(+) + N-methylputrescinium(2+) + dioxygen in the intracellular. primary-amine oxidase (EC 1.4.3.21, 1.4.3.6), encoded by KLTH0D06996g.
- H(+) + H2O + dioxygen + cadaverine ⇌ H(+) + NH4(+) + hydrogen peroxide + 5-aminopentanal in the intracellular. primary-amine oxidase (EC 1.4.3.21), encoded by KLTH0D06996g.